AGORA2 Streptococcus mitis 13 39: Nucleotide salvage pathway
Organism: Streptococcus mitis 13 39
4 reactions and 6 genes.

- Adenine + 5-Phospho-alpha-D-ribose 1-diphosphate → AMP + Diphosphate in the cytosol. Adenine Phosphoribosyltransferase (EC 2.4.2.7, 2.4.2.8), encoded by D065_RS19185 or KK076_RS07090. Rhea 16612; KEGG R00190; MetaNetX MNXR95482.
- Guanine + 5-Phospho-alpha-D-ribose 1-diphosphate → GMP + Diphosphate in the cytosol. Guanine Phosphoribosyltransferase (EC 2.4.2.22, 2.4.2.7, 2.4.2.8), encoded by D065_RS18760. Rhea 25427; KEGG R01229; MetaNetX MNXR100409.
- Hypoxanthine + 5-Phospho-alpha-D-ribose 1-diphosphate → IMP + Diphosphate in the cytosol. Hypoxanthine Phosphoribosyltransferase (Hypoxanthine) (EC 2.4.2.8), encoded by D065_RS18760. Rhea 17976; KEGG R01132; MetaNetX MNXR100752.
- 5-Phospho-alpha-D-ribose 1-diphosphate + uracil → Diphosphate + UMP in the cytosol. uracil phosphoribosyltransferase (EC 2.4.2.9), encoded by (D065_RS17190 or upp or D065_RS14055) and D065_RS14055. KEGG R00966; MetaNetX MNXR105142.